One subsystem of 548480.3.PATRIC.KEGGprot.bhi (csbl/cdifficile_diet_interactions), a genome-scale metabolic model of an organism or community that the file does not name: 15 reactions and 21 genes.
The model file names no subsystems; reactions are grouped by the subsystem or pathway that their identifiers have in BiGG, VMH, KEGG or MetaCyc, so a group may be only a fragment of its pathway.
Identifiers like stur:STURON_00823 are KEGG genes, often of other species, which seem to stand in for this genome's matching genes.

- Ribose 1-phosphate <-> alpha-D-Ribose 5-phosphate in the cytosol. Phosphoglucomutase (EC 5.4.2.2, 5.4.2.7), encoded by stur:STURON_00823 or bll:BLJ_1703.
- D-Xylulose5-phosphate + alpha-D-Ribose 5-phosphate <-> Sedoheptulose7-phosphate + Glyceraldehyde3-phosphate in the cytosol. Transketolase (EC 2.2.1.1), encoded by blo:BL0716.
- D-Xylulose5-phosphate + D-Erythrose4-phosphate <-> Glyceraldehyde3-phosphate + 6-O-phosphonato-beta-D-fructofuranose in the cytosol. D-Fructose 6-phosphate:D-glyceraldehyde-3-phosphate glycolaldehyde transferase (EC 2.2.1.1), encoded by blo:BL0716.
- Glyceraldehyde3-phosphate + Sedoheptulose7-phosphate <-> D-fructose-6-phosphate + D-Erythrose4-phosphate in the cytosol. Transaldolase (EC 2.2.1.2), encoded by blo:BL0715.
- D-Ribose + ATP <-> ADP + ribose-5-phosphate + H+ in the cytosol. Ribokinase (EC 2.7.1.15), encoded by blb:BBMN68_1809 or blb:BBMN68_1799 or svi:Svir_18020 or mbj:KQ51_01759 or thq:T2812B_09120 or blf:BLIF_1211 or hbo:Hbor_09670.
- ATP + ribose-5-phosphate <-> PRPP + AMP + H+ in the cytosol. 5-phosphoribose pyrophosphorylase (EC 2.7.6.1), encoded by blo:BL0963 or blo:BL0418.
- ribose-5-phosphate <-> D-Ribulose5-phosphate in the cytosol. 5-phosphoribose isomerase (EC 5.3.1.6), encoded by blo:BL1623.
- D-Ribulose5-phosphate <-> D-Xylulose5-phosphate in the cytosol. Erythrose-4-Phosphate Epimerase (EC 5.1.3.1), encoded by blb:BBMN68_466.
- Phosphate + D-Xylulose5-phosphate -> H2O + Glyceraldehyde3-phosphate + Acetylphosphate in the cytosol. D-Xylulose 5-Phosphate D-Glyceraldehyde-3-Phosphate-Lyase (Adding Phosphate; Acetyl-Phosphate-Forming) (EC 4.1.2.22, 4.1.2.9), encoded by blj:BLD_0701.
- NADP + 6-Phospho-D-gluconate <-> NADPH + CO2 + D-Ribulose5-phosphate in the cytosol. Phosphogluconate Dehydrogenase (Decarboxylating) (EC 1.1.1.351, 1.1.1.44), encoded by blf:BLIF_0171.
- deoxyribose-5-phosphate + ADP + H+ <-> Thyminose + ATP in the cytosol. Deoxyribokinase (EC 2.7.1.15), encoded by blb:BBMN68_1809 or blb:BBMN68_1799 or svi:Svir_18020 or mbj:KQ51_01759 or thq:T2812B_09120 or blf:BLIF_1211 or hbo:Hbor_09670.
- NADP + beta-D-Glucose 6-phosphate <-> NADPH + H+ + 6-phospho-D-glucono-1-5-lactone in the cytosol. 6-phosphoglucose dehydrogenase (EC 1.1.1.49), encoded by blm:BLLJ_0193.
- 6-phospho-D-glucono-1-5-lactone + H2O <-> 6-Phospho-D-gluconate + H+ in the cytosol. 6-Phosphogluconolactonase (EC 3.1.1.31), encoded by blb:BBMN68_1187.
- GLCN + ATP <-> ADP + H+ + 6-Phospho-D-gluconate in the cytosol. Gluconokinase (EC 2.7.1.12), encoded by blo:BL0620.
- ATP + Glycerate <-> ADP + H+ + 2-Phospho-D-glycerate in the cytosol. ATP:(R)-glycerate 2-phosphotransferase (EC 2.7.1.-, 2.7.1.165, 2.7.1.31), encoded by blf:BLIF_0897.

Genes: stur:STURON_00823, bll:BLJ_1703, blb:BBMN68_1809, blb:BBMN68_1799, svi:Svir_18020, mbj:KQ51_01759, thq:T2812B_09120, blf:BLIF_1211, hbo:Hbor_09670, blo:BL0963, blo:BL0418, blo:BL0716, blb:BBMN68_466, blo:BL0715, blb:BBMN68_1187, blm:BLLJ_0193, blo:BL0620, blo:BL1623, blj:BLD_0701, blf:BLIF_0171, blf:BLIF_0897

Subsystem: Pentose phosphate pathway